One subsystem of AGORA2 Escherichia coli DEC5A, a genome-scale metabolic model of Escherichia coli DEC5A, version 2.01: 1144 reactions (part 1 of 6).

reaction | equation | compartment | EC | gene rule | PMID
1,5-Diaminopentane diffusion extracellular to periplasm | 1,5-Diaminopentane [extracellular space] ⇌ 1,5-Diaminopentane [periplasm] | several | - | - | -
Lysine/Cadaverine antiporter, periplasmatic | 1,5-Diaminopentane [cytosol] + H+ [periplasm] + L-lysine [periplasm] ⇌ 1,5-Diaminopentane [periplasm] + H+ [cytosol] + L-lysine [cytosol] | several | - | - | -
L-lysine reversible transport via proton symport, periplasmatic | H+ [periplasm] + L-lysine [periplasm] ⇌ H+ [cytosol] + L-lysine [cytosol] | several | - | - | -
L-lysine transport out via proton antiport (cytoplasm to extracellular), periplasmatic | H+ [periplasm] + L-lysine [cytosol] → H+ [cytosol] + L-lysine [periplasm] | several | - | - | -
L-lysine diffusion extracellular to periplasm | L-lysine [extracellular space] ⇌ L-lysine [periplasm] | several | - | - | -
1,5-Diaminopentane (cadaverine) export, periplasmatic | 1,5-Diaminopentane [cytosol] → 1,5-Diaminopentane [periplasm] | several | - | - | -
1-hydroxy S-ibuprofen-glucuronide diffusion extracellular to periplasm | 1-hydroxy S-ibuprofen-glucuronide [extracellular space] ⇌ 1-hydroxy S-ibuprofen-glucuronide [periplasm] | several | - | - | -
Glucuronate transport in via proton symport (in),1-hydroxy S-ibuprofen-glucuronide, periplasmatic | 1-hydroxy S-ibuprofen-glucuronide [periplasm] + H+ [periplasm] → 1-hydroxy S-ibuprofen-glucuronide [cytosol] + H+ [cytosol] | several | - | - | -
beta-glucuronidase reaction product export,1-hydroxy S-ibuprofen, periplasmatic | 1-hydroxy S-ibuprofen [cytosol] → 1-hydroxy S-ibuprofen [periplasm] | several | - | - | -
1-hydroxy S-ibuprofen diffusion extracellular to periplasm | 1-hydroxy S-ibuprofen [extracellular space] ⇌ 1-hydroxy S-ibuprofen [periplasm] | several | - | - | -
1-OH-midazolam-glucuronide diffusion extracellular to periplasm | 1-OH-midazolam-glucuronide [extracellular space] ⇌ 1-OH-midazolam-glucuronide [periplasm] | several | - | - | -
Glucuronate transport in via proton symport 1-OH-midazolam-glucuronide, periplasmatic | 1-OH-midazolam-glucuronide [periplasm] + H+ [periplasm] → 1-OH-midazolam-glucuronide [cytosol] + H+ [cytosol] | several | - | - | -
beta-glucuronidase reaction product export 1-OH-midazolam, periplasmatic | 1-OH-midazolam [cytosol] → 1-OH-midazolam [periplasm] | several | - | - | -
1-OH-midazolam diffusion extracellular to periplasm | 1-OH-midazolam [extracellular space] ⇌ 1-OH-midazolam [periplasm] | several | - | - | -
2-Dehydro-3-deoxy-D-gluconate diffusion extracellular to periplasm | 2-Dehydro-3-deoxy-D-gluconate [extracellular space] ⇌ 2-Dehydro-3-deoxy-D-gluconate [periplasm] | several | - | - | -
2-dehydro-3-deoxy-D-gluconate transport via proton symport, reversible, periplasmatic | 2-Dehydro-3-deoxy-D-gluconate [periplasm] + H+ [periplasm] ⇌ 2-Dehydro-3-deoxy-D-gluconate [cytosol] + H+ [cytosol] | several | - | - | -
2-Demethylmenaquinone 8 diffusion extracellular to periplasm | 2-Demethylmenaquinone 8 [extracellular space] ⇌ 2-Demethylmenaquinone 8 [periplasm] | several | - | - | -
2-Demethylmenaquinone 8 uptake via ABC transporter, periplasmatic | 2-Demethylmenaquinone 8 [periplasm] + ATP [cytosol] + H2O [cytosol] → 2-Demethylmenaquinone 8 [cytosol] + ADP [cytosol] + H+ [cytosol] + phosphate [cytosol] | several | - | - | -
2-hydroxy-atorvastatin-acyl-glucuronide diffusion extracellular to periplasm | 2-hydroxy-atorvastatin-acyl-glucuronide [extracellular space] ⇌ 2-hydroxy-atorvastatin-acyl-glucuronide [periplasm] | several | - | - | -
Glucuronate transport in via proton symport 2-hydroxy-atorvastatin-acyl-glucuronide, periplasmatic | 2-hydroxy-atorvastatin-acyl-glucuronide [periplasm] + H+ [periplasm] → 2-hydroxy-atorvastatin-acyl-glucuronide [cytosol] + H+ [cytosol] | several | - | - | -
beta-glucuronidase reaction product export 2-hydroxy-atorvastatin-acid / ortho-hydroxy-atorvastatin acid, periplasmatic | 2-hydroxy-atorvastatin-acid / ortho-hydroxy-atorvastatin acid [cytosol] → 2-hydroxy-atorvastatin-acid / ortho-hydroxy-atorvastatin acid [periplasm] | several | - | - | -
2-hydroxy-atorvastatin-acid / ortho-hydroxy-atorvastatin acid diffusion extracellular to periplasm | 2-hydroxy-atorvastatin-acid / ortho-hydroxy-atorvastatin acid [extracellular space] ⇌ 2-hydroxy-atorvastatin-acid / ortho-hydroxy-atorvastatin acid [periplasm] | several | - | - | -
2-hydroxy-atorvastatin-lactone-glucuronide diffusion extracellular to periplasm | 2-hydroxy-atorvastatin-lactone-glucuronide [extracellular space] ⇌ 2-hydroxy-atorvastatin-lactone-glucuronide [periplasm] | several | - | - | -
Glucuronate transport in via proton symport 2-hydroxy-atorvastatin-lactone-glucuronide, periplasmatic | 2-hydroxy-atorvastatin-lactone-glucuronide [periplasm] + H+ [periplasm] → 2-hydroxy-atorvastatin-lactone-glucuronide [cytosol] + H+ [cytosol] | several | - | - | -
beta-glucuronidase reaction product export 2-hydroxy-atorvastatin-lactone / ortho-hydroxy-atorvastatin lactone, periplasmatic | 2-hydroxy-atorvastatin-lactone / ortho-hydroxy-atorvastatin lactone [cytosol] → 2-hydroxy-atorvastatin-lactone / ortho-hydroxy-atorvastatin lactone [periplasm] | several | - | - | -
2-hydroxy-atorvastatin-lactone / ortho-hydroxy-atorvastatin lactone diffusion extracellular to periplasm | 2-hydroxy-atorvastatin-lactone / ortho-hydroxy-atorvastatin lactone [extracellular space] ⇌ 2-hydroxy-atorvastatin-lactone / ortho-hydroxy-atorvastatin lactone [periplasm] | several | - | - | -
2-hydroxy S-ibuprofen-glucuronide diffusion extracellular to periplasm | 2-hydroxy S-ibuprofen-glucuronide [extracellular space] ⇌ 2-hydroxy S-ibuprofen-glucuronide [periplasm] | several | - | - | -
Glucuronate transport in via proton symport (in),2-hydroxy S-ibuprofen-glucuronide, periplasmatic | 2-hydroxy S-ibuprofen-glucuronide [periplasm] + H+ [periplasm] → 2-hydroxy S-ibuprofen-glucuronide [cytosol] + H+ [cytosol] | several | - | - | -
beta-glucuronidase reaction product export,2-hydroxy-S-ibuprofen, periplasmatic | 2-hydroxy-S-ibuprofen [cytosol] → 2-hydroxy-S-ibuprofen [periplasm] | several | - | - | -
2-hydroxy-S-ibuprofen diffusion extracellular to periplasm | 2-hydroxy-S-ibuprofen [extracellular space] ⇌ 2-hydroxy-S-ibuprofen [periplasm] | several | - | - | -
2-Oxobutanoate diffusion extracellular to periplasm | 2-Oxobutanoate [extracellular space] ⇌ 2-Oxobutanoate [periplasm] | several | - | - | -
2-Oxobutanoate transport via proton symport, reversible, periplasmatic | 2-Oxobutanoate [periplasm] + H+ [periplasm] ⇌ 2-Oxobutanoate [cytosol] + H+ [cytosol] | several | - | - | -
2-Hydroxy Carbamazepine Glucuronide diffusion extracellular to periplasm | 2-Hydroxy Carbamazepine Glucuronide [extracellular space] ⇌ 2-Hydroxy Carbamazepine Glucuronide [periplasm] | several | - | - | -
Glucuronate transport in via proton symport 2-Hydroxy Carbamazepine Glucuronide, periplasmatic | 2-Hydroxy Carbamazepine Glucuronide [periplasm] + H+ [periplasm] → 2-Hydroxy Carbamazepine Glucuronide [cytosol] + H+ [cytosol] | several | - | - | -
beta-glucuronidase reaction product export 2-Hydroxycarbamazepine, periplasmatic | 2-Hydroxycarbamazepine [cytosol] → 2-Hydroxycarbamazepine [periplasm] | several | - | - | -
2-Hydroxycarbamazepine diffusion extracellular to periplasm | 2-Hydroxycarbamazepine [extracellular space] ⇌ 2-Hydroxycarbamazepine [periplasm] | several | - | - | -
2-Hydroxymetronidazole Glucuronide diffusion extracellular to periplasm | 2-Hydroxymetronidazole Glucuronide [extracellular space] ⇌ 2-Hydroxymetronidazole Glucuronide [periplasm] | several | - | - | -
Glucuronate transport in via proton symport 2-Hydroxymetronidazole Glucuronide, periplasmatic | 2-Hydroxymetronidazole Glucuronide [periplasm] + H+ [periplasm] → 2-Hydroxymetronidazole Glucuronide [cytosol] + H+ [cytosol] | several | - | - | -
beta-glucuronidase reaction product export 2-Hydroxymetronidazole, periplasmatic | 2-Hydroxymetronidazole [cytosol] → 2-Hydroxymetronidazole [periplasm] | several | - | - | -
2-Hydroxymetronidazole diffusion extracellular to periplasm | 2-Hydroxymetronidazole [extracellular space] ⇌ 2-Hydroxymetronidazole [periplasm] | several | - | - | -
L-dopa diffusion extracellular to periplasm | L-dopa [extracellular space] ⇌ L-dopa [periplasm] | several | - | - | -
L-Dopa/Dopamine antiport, periplasmatic | L-dopa [periplasm] + Dopamine [cytosol] ⇌ L-dopa [cytosol] + Dopamine [periplasm] | several | - | - | -
Dopamine diffusion extracellular to periplasm | Dopamine [extracellular space] ⇌ Dopamine [periplasm] | several | - | - | -
3-hydroxy S-ibuprofen-glucuronide diffusion extracellular to periplasm | 3-hydroxy S-ibuprofen-glucuronide [extracellular space] ⇌ 3-hydroxy S-ibuprofen-glucuronide [periplasm] | several | - | - | -
Glucuronate transport in via proton symport (in),3-hydroxy S-ibuprofen-glucuronide, periplasmatic | 3-hydroxy S-ibuprofen-glucuronide [periplasm] + H+ [periplasm] → 3-hydroxy S-ibuprofen-glucuronide [cytosol] + H+ [cytosol] | several | - | - | -
beta-glucuronidase reaction product export,3-hydroxy S-ibuprofen, periplasmatic | 3-hydroxy S-ibuprofen [cytosol] → 3-hydroxy S-ibuprofen [periplasm] | several | - | - | -
3-hydroxy S-ibuprofen diffusion extracellular to periplasm | 3-hydroxy S-ibuprofen [extracellular space] ⇌ 3-hydroxy S-ibuprofen [periplasm] | several | - | - | -
beta-glucuronidase reaction product export 3-methoxy-acetaminophen, periplasmatic | 3-methoxy-acetaminophen [cytosol] → 3-methoxy-acetaminophen [periplasm] | several | - | - | -
3-methoxy-acetaminophen diffusion extracellular to periplasm | 3-methoxy-acetaminophen [extracellular space] ⇌ 3-methoxy-acetaminophen [periplasm] | several | - | - | -
3-Hydroxy Carbamazepine Glucuronide diffusion extracellular to periplasm | 3-Hydroxy Carbamazepine Glucuronide [extracellular space] ⇌ 3-Hydroxy Carbamazepine Glucuronide [periplasm] | several | - | - | -
Glucuronate transport in via proton symport 3-Hydroxy Carbamazepine Glucuronide, periplasmatic | 3-Hydroxy Carbamazepine Glucuronide [periplasm] + H+ [periplasm] → 3-Hydroxy Carbamazepine Glucuronide [cytosol] + H+ [cytosol] | several | - | - | -
beta-glucuronidase reaction product export 3-Hydroxycarbamazepine, periplasmatic | 3-Hydroxycarbamazepine [cytosol] → 3-Hydroxycarbamazepine [periplasm] | several | - | - | -
3-Hydroxycarbamazepine diffusion extracellular to periplasm | 3-Hydroxycarbamazepine [extracellular space] ⇌ 3-Hydroxycarbamazepine [periplasm] | several | - | - | -
3-Hydroxydesloratadine Glucuronide diffusion extracellular to periplasm | 3-Hydroxydesloratadine Glucuronide [extracellular space] ⇌ 3-Hydroxydesloratadine Glucuronide [periplasm] | several | - | - | -
Glucuronate transport in via proton symport 3-Hydroxydesloratadine Glucuronide, periplasmatic | 3-Hydroxydesloratadine Glucuronide [periplasm] + H+ [periplasm] → 3-Hydroxydesloratadine Glucuronide [cytosol] + H+ [cytosol] | several | - | - | -
beta-glucuronidase reaction product export 3-Hydroxydesloratadine, periplasmatic | 3-Hydroxydesloratadine [cytosol] → 3-Hydroxydesloratadine [periplasm] | several | - | - | -
3-Hydroxydesloratadine diffusion extracellular to periplasm | 3-Hydroxydesloratadine [extracellular space] ⇌ 3-Hydroxydesloratadine [periplasm] | several | - | - | -
3-Hydroxy N-Desethylamiodarone Glucuronide (3-Hydroxy_MDEA_Glc) (M15) diffusion extracellular to periplasm | 3-Hydroxy N-Desethylamiodarone Glucuronide (3-Hydroxy_MDEA_Glc) (M15) [extracellular space] ⇌ 3-Hydroxy N-Desethylamiodarone Glucuronide (3-Hydroxy_MDEA_Glc) (M15) [periplasm] | several | - | - | -
Glucuronate transport in via proton symport 3-Hydroxy N-Desethylamiodarone Glucuronide (3-Hydroxy_MDEA_Glc) (M15), periplasmatic | 3-Hydroxy N-Desethylamiodarone Glucuronide (3-Hydroxy_MDEA_Glc) (M15) [periplasm] + H+ [periplasm] → 3-Hydroxy N-Desethylamiodarone Glucuronide (3-Hydroxy_MDEA_Glc) (M15) [cytosol] + H+ [cytosol] | several | - | - | -
beta-glucuronidase reaction product export 3-Hydroxy N-Desethylamiodarone (3-Hydroxy_MDEA) (M8), periplasmatic | 3-Hydroxy N-Desethylamiodarone (3-Hydroxy_MDEA) (M8) [cytosol] → 3-Hydroxy N-Desethylamiodarone (3-Hydroxy_MDEA) (M8) [periplasm] | several | - | - | -
3-Hydroxy N-Desethylamiodarone (3-Hydroxy_MDEA) (M8) diffusion extracellular to periplasm | 3-Hydroxy N-Desethylamiodarone (3-Hydroxy_MDEA) (M8) [extracellular space] ⇌ 3-Hydroxy N-Desethylamiodarone (3-Hydroxy_MDEA) (M8) [periplasm] | several | - | - | -
3-Hydroxymorphinan O-Glucuronide diffusion extracellular to periplasm | 3-Hydroxymorphinan O-Glucuronide [extracellular space] ⇌ 3-Hydroxymorphinan O-Glucuronide [periplasm] | several | - | - | -
Glucuronate transport in via proton symport 3-Hydroxymorphinan O-Glucuronide, periplasmatic | 3-Hydroxymorphinan O-Glucuronide [periplasm] + H+ [periplasm] → 3-Hydroxymorphinan O-Glucuronide [cytosol] + H+ [cytosol] | several | - | - | -
beta-glucuronidase reaction product export 3-Hydroxymorphinan, periplasmatic | 3-Hydroxymorphinan [cytosol] → 3-Hydroxymorphinan [periplasm] | several | - | - | -
3-Hydroxymorphinan diffusion extracellular to periplasm | 3-Hydroxymorphinan [extracellular space] ⇌ 3-Hydroxymorphinan [periplasm] | several | - | - | -
4-Aminobutanoate diffusion extracellular to periplasm | 4-Aminobutanoate [extracellular space] ⇌ 4-Aminobutanoate [periplasm] | several | - | - | -
4-aminobutyrate reversible transport in via proton symport, irreversible, periplasmatic | 4-Aminobutanoate [periplasm] + H+ [periplasm] → 4-Aminobutanoate [cytosol] + H+ [cytosol] | several | - | - | -
4-aminobutyrate/glutamate antiport, periplasmatic | 4-Aminobutanoate [cytosol] + L-glutamate [periplasm] ⇌ 4-Aminobutanoate [periplasm] + L-glutamate [cytosol] | several | - | - | -
4-Aminobenzoate diffusion extracellular to periplasm | 4-Aminobenzoate [extracellular space] ⇌ 4-Aminobenzoate [periplasm] | several | - | - | -
4-aminobenzoic acid transport via proton symport, periplasmatic | 4-Aminobenzoate [periplasm] + H+ [periplasm] → 4-Aminobenzoate [cytosol] + H+ [cytosol] | several | - | - | -
4-Dehydroxytempol 1-O-Glucuronide diffusion extracellular to periplasm | 4-Dehydroxytempol 1-O-Glucuronide [extracellular space] ⇌ 4-Dehydroxytempol 1-O-Glucuronide [periplasm] | several | - | - | -
Glucuronate transport in via proton symport 4-Dehydroxytempol 1-O-Glucuronide, periplasmatic | 4-Dehydroxytempol 1-O-Glucuronide [periplasm] + H+ [periplasm] → 4-Dehydroxytempol 1-O-Glucuronide [cytosol] + H+ [cytosol] | several | - | - | -
beta-glucuronidase reaction product export 4-Dehydroxytempol, periplasmatic | 4-Dehydroxytempol [cytosol] → 4-Dehydroxytempol [periplasm] | several | - | - | -
4-Dehydroxytempol diffusion extracellular to periplasm | 4-Dehydroxytempol [extracellular space] ⇌ 4-Dehydroxytempol [periplasm] | several | - | - | -
4-OH-midazolam-glucuronide diffusion extracellular to periplasm | 4-OH-midazolam-glucuronide [extracellular space] ⇌ 4-OH-midazolam-glucuronide [periplasm] | several | - | - | -
Glucuronate transport in via proton symport 4-OH-midazolam-glucuronide, periplasmatic | 4-OH-midazolam-glucuronide [periplasm] + H+ [periplasm] → 4-OH-midazolam-glucuronide [cytosol] + H+ [cytosol] | several | - | - | -
beta-glucuronidase reaction product export 4-OH-midazolam, periplasmatic | 4-OH-midazolam [cytosol] → 4-OH-midazolam [periplasm] | several | - | - | -
4-OH-midazolam diffusion extracellular to periplasm | 4-OH-midazolam [extracellular space] ⇌ 4-OH-midazolam [periplasm] | several | - | - | -
4-Hydroxydiclofenac Glucuronide diffusion extracellular to periplasm | 4-Hydroxydiclofenac Glucuronide [extracellular space] ⇌ 4-Hydroxydiclofenac Glucuronide [periplasm] | several | - | - | -
Glucuronate transport in via proton symport 4-Hydroxydiclofenac Glucuronide, periplasmatic | 4-Hydroxydiclofenac Glucuronide [periplasm] + H+ [periplasm] → 4-Hydroxydiclofenac Glucuronide [cytosol] + H+ [cytosol] | several | - | - | -
beta-glucuronidase reaction product export 4-Hydroxydiclofenac, periplasmatic | 4-Hydroxydiclofenac [cytosol] → 4-Hydroxydiclofenac [periplasm] | several | - | - | -
4-Hydroxydiclofenac diffusion extracellular to periplasm | 4-Hydroxydiclofenac [extracellular space] ⇌ 4-Hydroxydiclofenac [periplasm] | several | - | - | -
4-Hydroxybenzyl Ketoprofen Glucuronide diffusion extracellular to periplasm | 4-Hydroxybenzyl Ketoprofen Glucuronide [extracellular space] ⇌ 4-Hydroxybenzyl Ketoprofen Glucuronide [periplasm] | several | - | - | -
Glucuronate transport in via proton symport 4-Hydroxybenzyl Ketoprofen Glucuronide, periplasmatic | 4-Hydroxybenzyl Ketoprofen Glucuronide [periplasm] + H+ [periplasm] → 4-Hydroxybenzyl Ketoprofen Glucuronide [cytosol] + H+ [cytosol] | several | - | - | -
beta-glucuronidase reaction product export 4-Hydroxybenzyl Ketoprofen, periplasmatic | 4-Hydroxybenzyl Ketoprofen [cytosol] → 4-Hydroxybenzyl Ketoprofen [periplasm] | several | - | - | -
4-Hydroxybenzyl Ketoprofen diffusion extracellular to periplasm | 4-Hydroxybenzyl Ketoprofen [extracellular space] ⇌ 4-Hydroxybenzyl Ketoprofen [periplasm] | several | - | - | -
4-Hydroxy Levamisole Glucuronide diffusion extracellular to periplasm | 4-Hydroxy Levamisole Glucuronide [extracellular space] ⇌ 4-Hydroxy Levamisole Glucuronide [periplasm] | several | - | - | -
Glucuronate transport in via proton symport 4-Hydroxy Levamisole Glucuronide, periplasmatic | 4-Hydroxy Levamisole Glucuronide [periplasm] + H+ [periplasm] → 4-Hydroxy Levamisole Glucuronide [cytosol] + H+ [cytosol] | several | - | - | -
beta-glucuronidase reaction product export 4-Hydroxy Levamisole (M1), periplasmatic | 4-Hydroxy Levamisole (M1) [cytosol] → 4-Hydroxy Levamisole (M1) [periplasm] | several | - | - | -
4-Hydroxy Levamisole (M1) diffusion extracellular to periplasm | 4-Hydroxy Levamisole (M1) [extracellular space] ⇌ 4-Hydroxy Levamisole (M1) [periplasm] | several | - | - | -
4-Hydroxymethamphetamine Glucuronide diffusion extracellular to periplasm | 4-Hydroxymethamphetamine Glucuronide [extracellular space] ⇌ 4-Hydroxymethamphetamine Glucuronide [periplasm] | several | - | - | -
Glucuronate transport in via proton symport 4-Hydroxymethamphetamine Glucuronide, periplasmatic | 4-Hydroxymethamphetamine Glucuronide [periplasm] + H+ [periplasm] → 4-Hydroxymethamphetamine Glucuronide [cytosol] + H+ [cytosol] | several | - | - | -
beta-glucuronidase reaction product export 4-Hydroxymethamphetamine, periplasmatic | 4-Hydroxymethamphetamine [cytosol] → 4-Hydroxymethamphetamine [periplasm] | several | - | - | -
4-Hydroxymethamphetamine diffusion extracellular to periplasm | 4-Hydroxymethamphetamine [extracellular space] ⇌ 4-Hydroxymethamphetamine [periplasm] | several | - | - | -
4-Hydroxypropranolol Glucuronide diffusion extracellular to periplasm | 4-Hydroxypropranolol Glucuronide [extracellular space] ⇌ 4-Hydroxypropranolol Glucuronide [periplasm] | several | - | - | -
Glucuronate transport in via proton symport 4-Hydroxypropranolol Glucuronide, periplasmatic | 4-Hydroxypropranolol Glucuronide [periplasm] + H+ [periplasm] → 4-Hydroxypropranolol Glucuronide [cytosol] + H+ [cytosol] | several | - | - | -
beta-glucuronidase reaction product export 4-Hydroxypropanolol, periplasmatic | 4-Hydroxypropanolol [cytosol] → 4-Hydroxypropanolol [periplasm] | several | - | - | -
4-Hydroxypropanolol diffusion extracellular to periplasm | 4-Hydroxypropanolol [extracellular space] ⇌ 4-Hydroxypropanolol [periplasm] | several | - | - | -
4-Hydroxy Triazolam Glucuronide diffusion extracellular to periplasm | 4-Hydroxy Triazolam Glucuronide [extracellular space] ⇌ 4-Hydroxy Triazolam Glucuronide [periplasm] | several | - | - | -
Glucuronate transport in via proton symport 4-Hydroxy Triazolam Glucuronide, periplasmatic | 4-Hydroxy Triazolam Glucuronide [periplasm] + H+ [periplasm] → 4-Hydroxy Triazolam Glucuronide [cytosol] + H+ [cytosol] | several | - | - | -
beta-glucuronidase reaction product export 4-Hydroxytriazolam, periplasmatic | 4-Hydroxytriazolam [cytosol] → 4-Hydroxytriazolam [periplasm] | several | - | - | -
4-Hydroxytriazolam diffusion extracellular to periplasm | 4-Hydroxytriazolam [extracellular space] ⇌ 4-Hydroxytriazolam [periplasm] | several | - | - | -
4-Hydroxyvoriconazole Glucuronide diffusion extracellular to periplasm | 4-Hydroxyvoriconazole Glucuronide [extracellular space] ⇌ 4-Hydroxyvoriconazole Glucuronide [periplasm] | several | - | - | -
Glucuronate transport in via proton symport 4-Hydroxyvoriconazole Glucuronide, periplasmatic | 4-Hydroxyvoriconazole Glucuronide [periplasm] + H+ [periplasm] → 4-Hydroxyvoriconazole Glucuronide [cytosol] + H+ [cytosol] | several | - | - | -
beta-glucuronidase reaction product export 4-Hydroxyvoriconazole, periplasmatic | 4-Hydroxyvoriconazole [cytosol] → 4-Hydroxyvoriconazole [periplasm] | several | - | - | -
4-Hydroxyvoriconazole diffusion extracellular to periplasm | 4-Hydroxyvoriconazole [extracellular space] ⇌ 4-Hydroxyvoriconazole [periplasm] | several | - | - | -
5-aminosalicylic acid (Mesalamine) diffusion extracellular to periplasm | 5-Aminosalicylic Acid (Mesalamine) [extracellular space] ⇌ 5-Aminosalicylic Acid (Mesalamine) [periplasm] | several | - | - | -
5-aminosalicylic acid permease, periplasmatic | 5-Aminosalicylic Acid (Mesalamine) [periplasm] ⇌ 5-Aminosalicylic Acid (Mesalamine) [cytosol] | several | - | - | -
5-Fluorouracil diffusion extracellular to periplasm | 5-Fluorouracil [extracellular space] ⇌ 5-Fluorouracil [periplasm] | several | - | - | -
5-Fluorouracil transport via Faciliated Diffusion, periplasmatic | 5-Fluorouracil [periplasm] ⇌ 5-Fluorouracil [cytosol] | several | - | - | -
5-Methyltetrahydrofolate diffusion extracellular to periplasm | 5-Methyltetrahydrofolate [extracellular space] ⇌ 5-Methyltetrahydrofolate [periplasm] | several | - | - | -
5-hydroxy-fluvastatin-glucuronide diffusion extracellular to periplasm | 5-hydroxy-fluvastatin-glucuronide [extracellular space] ⇌ 5-hydroxy-fluvastatin-glucuronide [periplasm] | several | - | - | -
Glucuronate transport in via proton symport 5-hydroxy-fluvastatin-glucuronide, periplasmatic | 5-hydroxy-fluvastatin-glucuronide [periplasm] + H+ [periplasm] → 5-hydroxy-fluvastatin-glucuronide [cytosol] + H+ [cytosol] | several | - | - | -
beta-glucuronidase reaction product export 5-hydroxy-fluvastatin, periplasmatic | 5-hydroxy-fluvastatin [cytosol] → 5-hydroxy-fluvastatin [periplasm] | several | - | - | -
5-hydroxy-fluvastatin diffusion extracellular to periplasm | 5-hydroxy-fluvastatin [extracellular space] ⇌ 5-hydroxy-fluvastatin [periplasm] | several | - | - | -
5-Hydroxy-Sulfapyridine-O-Glucuronide diffusion extracellular to periplasm | 5-Hydroxy-Sulfapyridine-O-Glucuronide [extracellular space] ⇌ 5-Hydroxy-Sulfapyridine-O-Glucuronide [periplasm] | several | - | - | -
Glucuronate transport in via proton symport 5-Hydroxy-Sulfapyridine-O-Glucuronide, periplasmatic | 5-Hydroxy-Sulfapyridine-O-Glucuronide [periplasm] + H+ [periplasm] → 5-Hydroxy-Sulfapyridine-O-Glucuronide [cytosol] + H+ [cytosol] | several | - | - | -
beta-glucuronidase reaction product export 5-Hydroxy-Sulfapyridine, periplasmatic | 5-Hydroxy-Sulfapyridine [cytosol] → 5-Hydroxy-Sulfapyridine [periplasm] | several | - | - | -
5-Hydroxy-Sulfapyridine diffusion extracellular to periplasm | 5-Hydroxy-Sulfapyridine [extracellular space] ⇌ 5-Hydroxy-Sulfapyridine [periplasm] | several | - | - | -
6-beta-OH-gliclazide-glucuronide diffusion extracellular to periplasm | 6-beta-OH-gliclazide-glucuronide [extracellular space] ⇌ 6-beta-OH-gliclazide-glucuronide [periplasm] | several | - | - | -
Glucuronate transport in via proton symport 6-beta-OH-gliclazide-glucuronide, periplasmatic | 6-beta-OH-gliclazide-glucuronide [periplasm] + H+ [periplasm] → 6-beta-OH-gliclazide-glucuronide [cytosol] + H+ [cytosol] | several | - | - | -
beta-glucuronidase reaction product export 6-beta-OH-gliclazide, periplasmatic | 6-beta-OH-gliclazide [cytosol] → 6-beta-OH-gliclazide [periplasm] | several | - | - | -
6-beta-OH-gliclazide diffusion extracellular to periplasm | 6-beta-OH-gliclazide [extracellular space] ⇌ 6-beta-OH-gliclazide [periplasm] | several | - | - | -
6-hydroxy-fluvastatin-glucuronide diffusion extracellular to periplasm | 6-hydroxy-fluvastatin-glucuronide [extracellular space] ⇌ 6-hydroxy-fluvastatin-glucuronide [periplasm] | several | - | - | -
Glucuronate transport in via proton symport 6-hydroxy-fluvastatin-glucuronide, periplasmatic | 6-hydroxy-fluvastatin-glucuronide [periplasm] + H+ [periplasm] → 6-hydroxy-fluvastatin-glucuronide [cytosol] + H+ [cytosol] | several | - | - | -
beta-glucuronidase reaction product export 6-hydroxy-fluvastatin, periplasmatic | 6-hydroxy-fluvastatin [cytosol] → 6-hydroxy-fluvastatin [periplasm] | several | - | - | -
6-hydroxy-fluvastatin diffusion extracellular to periplasm | 6-hydroxy-fluvastatin [extracellular space] ⇌ 6-hydroxy-fluvastatin [periplasm] | several | - | - | -
7-Aminoclonazepam diffusion extracellular to periplasm | 7-Aminoclonazepam [extracellular space] ⇌ 7-Aminoclonazepam [periplasm] | several | - | - | -
7-beta-OH-gliclazide-glucuronide diffusion extracellular to periplasm | 7-beta-OH-gliclazide-glucuronide [extracellular space] ⇌ 7-beta-OH-gliclazide-glucuronide [periplasm] | several | - | - | -
Glucuronate transport in via proton symport (in),7-beta-OH-gliclazide-glucuronide, periplasmatic | 7-beta-OH-gliclazide-glucuronide [periplasm] + H+ [periplasm] → 7-beta-OH-gliclazide-glucuronide [cytosol] + H+ [cytosol] | several | - | - | -
beta-glucuronidase reaction product export,7-beta-OH-gliclazide, periplasmatic | 7-beta-OH-gliclazide [cytosol] → 7-beta-OH-gliclazide [periplasm] | several | - | - | -
7-beta-OH-gliclazide diffusion extracellular to periplasm | 7-beta-OH-gliclazide [extracellular space] ⇌ 7-beta-OH-gliclazide [periplasm] | several | - | - | -
7-Dehydrochenodeoxycholate diffusion extracellular to periplasm | 7-Dehydrochenodeoxycholate [extracellular space] ⇌ 7-Dehydrochenodeoxycholate [periplasm] | several | - | - | -
3alpha,12alpha-Dihydroxy-7-oxo-5beta-cholanate diffusion extracellular to periplasm | 3alpha,12alpha-Dihydroxy-7-oxo-5beta-cholanate [extracellular space] ⇌ 3alpha,12alpha-Dihydroxy-7-oxo-5beta-cholanate [periplasm] | several | - | - | -
Bile acid transport, 7-Dehydrocholate, periplasmatic | 3alpha,12alpha-Dihydroxy-7-oxo-5beta-cholanate [periplasm] + H+ [periplasm] ⇌ 3alpha,12alpha-Dihydroxy-7-oxo-5beta-cholanate [cytosol] + H+ [cytosol] | several | - | - | -
7-hydroxy-Efavirenz Glucuronide diffusion extracellular to periplasm | 7-hydroxy-Efavirenz Glucuronide [extracellular space] ⇌ 7-hydroxy-Efavirenz Glucuronide [periplasm] | several | - | - | -
Glucuronate transport in via proton symport 7-hydroxy-Efavirenz Glucuronide, periplasmatic | 7-hydroxy-Efavirenz Glucuronide [periplasm] + H+ [periplasm] → 7-hydroxy-Efavirenz Glucuronide [cytosol] + H+ [cytosol] | several | - | - | -
beta-glucuronidase reaction product export 7-hydroxy-Efavirenz, periplasmatic | 7-hydroxy-Efavirenz [cytosol] → 7-hydroxy-Efavirenz [periplasm] | several | - | - | -
7-hydroxy-Efavirenz diffusion extracellular to periplasm | 7-hydroxy-Efavirenz [extracellular space] ⇌ 7-hydroxy-Efavirenz [periplasm] | several | - | - | -
8,14-Dihydroxyefavirenz Glucuronide diffusion extracellular to periplasm | 8,14-Dihydroxyefavirenz Glucuronide [extracellular space] ⇌ 8,14-Dihydroxyefavirenz Glucuronide [periplasm] | several | - | - | -
Glucuronate transport in via proton symport 8 14-Dihydroxyefavirenz Glucuronide, periplasmatic | 8,14-Dihydroxyefavirenz Glucuronide [periplasm] + H+ [periplasm] → 8,14-Dihydroxyefavirenz Glucuronide [cytosol] + H+ [cytosol] | several | - | - | -
beta-glucuronidase reaction product export 8 14-Dihydroxyefavirenz, periplasmatic | 8,14-Dihydroxyefavirenz [cytosol] → 8,14-Dihydroxyefavirenz [periplasm] | several | - | - | -
8,14-Dihydroxyefavirenz diffusion extracellular to periplasm | 8,14-Dihydroxyefavirenz [extracellular space] ⇌ 8,14-Dihydroxyefavirenz [periplasm] | several | - | - | -
8-hydroxy-Efavirenz Glucuronide diffusion extracellular to periplasm | 8-hydroxy-Efavirenz Glucuronide [extracellular space] ⇌ 8-hydroxy-Efavirenz Glucuronide [periplasm] | several | - | - | -
Glucuronate transport in via proton symport 8-hydroxy-Efavirenz Glucuronide, periplasmatic | 8-hydroxy-Efavirenz Glucuronide [periplasm] + H+ [periplasm] → 8-hydroxy-Efavirenz Glucuronide [cytosol] + H+ [cytosol] | several | - | - | -
beta-glucuronidase reaction product export 8-hydroxy-Efavirenz, periplasmatic | 8-hydroxy-Efavirenz [cytosol] → 8-hydroxy-Efavirenz [periplasm] | several | - | - | -
8-hydroxy-Efavirenz diffusion extracellular to periplasm | 8-hydroxy-Efavirenz [extracellular space] ⇌ 8-hydroxy-Efavirenz [periplasm] | several | - | - | -
N-Acetyl-5-Aminosalicylic Acid permease, periplasmatic | N-Acetyl-5-Aminosalicylic Acid [cytosol] ⇌ N-Acetyl-5-Aminosalicylic Acid [periplasm] | several | - | - | -
N-Acetyl-5-Aminosalicylic Acid diffusion extracellular to periplasm | N-Acetyl-5-Aminosalicylic Acid [extracellular space] ⇌ N-Acetyl-5-Aminosalicylic Acid [periplasm] | several | - | - | -
acetaldehyde diffusion extracellular to periplasm | Acetaldehyde [extracellular space] ⇌ Acetaldehyde [periplasm] | several | - | - | -
Acetaldehyde Reversible Transport, periplasmatic | Acetaldehyde [periplasm] ⇌ Acetaldehyde [cytosol] | several | - | - | -
N-acetyl-D-glucosamine diffusion extracellular to periplasm | N-acetyl-D-glucosamine [extracellular space] ⇌ N-acetyl-D-glucosamine [periplasm] | several | - | - | -
N-Acetyl-D-glucosamine transport via PEP:Pyr PTS, periplasmatic | N-acetyl-D-glucosamine [periplasm] + Phosphoenolpyruvate [cytosol] → N-acetyl-D-glucosamine 6-phosphate(2-) [cytosol] + Pyruvate [cytosol] | several | - | - | -
N-Acetylisoniazid permease, periplasmatic | N-Acetylisoniazid [cytosol] ⇌ N-Acetylisoniazid [periplasm] | several | - | - | -
N-Acetylisoniazid diffusion extracellular to periplasm | N-Acetylisoniazid [extracellular space] ⇌ N-Acetylisoniazid [periplasm] | several | - | - | -
Acetaminophen glucuronide diffusion extracellular to periplasm | Acetaminophen glucuronide [extracellular space] ⇌ Acetaminophen glucuronide [periplasm] | several | - | - | -
Glucuronate transport in via proton symport Acetaminophen glucuronide, periplasmatic | Acetaminophen glucuronide [periplasm] + H+ [periplasm] → Acetaminophen glucuronide [cytosol] + H+ [cytosol] | several | - | - | -
Acetaminophen Glucuronide diffusion extracellular to periplasm | Acetaminophen Glucuronide [extracellular space] ⇌ Acetaminophen Glucuronide [periplasm] | several | - | - | -
Glucuronate transport in via proton symport Acetaminophen Glucuronide, periplasmatic | Acetaminophen Glucuronide [periplasm] + H+ [periplasm] → Acetaminophen Glucuronide [cytosol] + H+ [cytosol] | several | - | - | -
beta-glucuronidase reaction product export Acetaminophen, periplasmatic | acetaminophen/ paracetamol [cytosol] → acetaminophen/ paracetamol [periplasm] | several | - | - | -
acetaminophen/ paracetamol diffusion extracellular to periplasm | acetaminophen/ paracetamol [extracellular space] ⇌ acetaminophen/ paracetamol [periplasm] | several | - | - | -
Acetyl 4-Aminobenzoylglycine Glucuronide diffusion extracellular to periplasm | Acetyl 4-Aminobenzoylglycine Glucuronide [extracellular space] ⇌ Acetyl 4-Aminobenzoylglycine Glucuronide [periplasm] | several | - | - | -
Glucuronate transport in via proton symport Acetyl 4-Aminobenzoylglycine Glucuronide, periplasmatic | Acetyl 4-Aminobenzoylglycine Glucuronide [periplasm] + H+ [periplasm] → Acetyl 4-Aminobenzoylglycine Glucuronide [cytosol] + H+ [cytosol] | several | - | - | -
beta-glucuronidase reaction product export Acetyl 4-Aminobenzoylglycine, periplasmatic | Acetyl 4-Aminobenzoylglycine [cytosol] → Acetyl 4-Aminobenzoylglycine [periplasm] | several | - | - | -
Acetyl 4-Aminobenzoylglycine diffusion extracellular to periplasm | Acetyl 4-Aminobenzoylglycine [extracellular space] ⇌ Acetyl 4-Aminobenzoylglycine [periplasm] | several | - | - | -
acetate diffusion extracellular to periplasm | Acetate [extracellular space] ⇌ Acetate [periplasm] | several | - | - | -
acetate transporter, periplasmatic | Acetate [periplasm] ⇌ Acetate [cytosol] | several | - | - | -
Adenosine diffusion extracellular to periplasm | Adenosine [extracellular space] ⇌ Adenosine [periplasm] | several | - | - | -
Adenosine Transport Cnt3, periplasmatic | Adenosine [periplasm] + H+ [periplasm] ⇌ Adenosine [cytosol] + H+ [cytosol] | several | - | - | -
Adenosylcobalamin diffusion extracellular to periplasm | Adenosylcobalamin [extracellular space] ⇌ Adenosylcobalamin [periplasm] | several | - | - | -
Adenosylcobalamin transport via ABC system, periplasmatic | Adenosylcobalamin [periplasm] + ATP [cytosol] + H2O [cytosol] → Adenosylcobalamin [cytosol] + ADP [cytosol] + H+ [cytosol] + phosphate [cytosol] | several | - | - | -
Release of B12 by SIMPle Diffusion, periplasmatic | Adenosylcobalamin [cytosol] → Adenosylcobalamin [periplasm] | several | - | - | -
2-Oxoglutarate diffusion extracellular to periplasm | 2-Oxoglutarate [extracellular space] ⇌ 2-Oxoglutarate [periplasm] | several | - | - | -
2-oxoglutarate reversible transport via symport, periplasmatic | 2-Oxoglutarate [periplasm] + H+ [periplasm] ⇌ 2-Oxoglutarate [cytosol] + H+ [cytosol] | several | - | - | -
L-alanyl-L-aspartate diffusion extracellular to periplasm | L-alanyl-L-aspartate [extracellular space] ⇌ L-alanyl-L-aspartate [periplasm] | several | - | - | -
L-alanyl-L-aspartate transport via ABC system, periplasmatic | L-alanyl-L-aspartate [periplasm] + ATP [cytosol] + H2O [cytosol] → ADP [cytosol] + L-alanyl-L-aspartate [cytosol] + H+ [cytosol] + phosphate [cytosol] | several | - | - | -
L-alanyl-L-glutamine diffusion extracellular to periplasm | L-alanyl-L-glutamine [extracellular space] ⇌ L-alanyl-L-glutamine [periplasm] | several | - | - | -

Subsystem: Transport, periplasmatic